EMBL GEMs Escherichia coli IAI39: genome-scale metabolic model of Escherichia coli IAI39
Built automatically with CarveMe from the RefSeq genome (Machado et al. 2018, PMID 30192979).

The model has 2700 reactions, 1680 metabolites and 1578 genes. Metabolites by compartment: cytosol 947, periplasm 404, extracellular space 329.
The model file names no subsystems; reactions are grouped by the subsystem or pathway that their identifiers have in BiGG, VMH, KEGG or MetaCyc, so a group may be only a fragment of its pathway.

Subsystems (reactions, genes):
- Exchange and demand reactions: 326, 0
- Transport, Inner Membrane: 310, 282
- Transport, Outer Membrane Porin: 273, 19
- Cofactor and Prosthetic Group Biosynthesis: 186, 187
- Glycerophospholipid metabolism: 182, 25
- Alternate Carbon Metabolism: 180, 204
- Nucleotide Salvage Pathway: 143, 103
- Cell Envelope Biosynthesis: 135, 62
- Transport: 114, 181
- Inorganic Ion Transport and Metabolism: 76, 88
- Transport, extracellular: 72, 71
- Membrane Lipid Metabolism: 64, 31
- Lipopolysaccharide Biosynthesis / Recycling: 61, 55
- Oxidative Phosphorylation: 61, 98
- Transport, Outer Membrane: 42, 36
- Arginine and proline metabolism: 37, 41
- Murein Recycling: 35, 40
- Glycolysis / Gluconeogenesis: 25, 43
- Purine and Pyrimidine Biosynthesis: 24, 25
- Tyrosine, Tryptophan, and Phenylalanine Metabolism: 22, 27
- Valine, leucine, and isoleucine metabolism: 16, 20
- Methionine Metabolism: 16, 18
- Nitrogen metabolism: 15, 18
- Citric Acid Cycle: 15, 30
- Histidine metabolism: 15, 14
- Threonine and Lysine Metabolism: 15, 19
- Reactions with no subsystem: 14, 16
- Murein Biosynthesis: 13, 12
- Cysteine Metabolism: 13, 33
- Pyruvate metabolism: 12, 29
- Glycine and Serine Metabolism: 12, 17
- Pentose phosphate pathway: 12, 16
- Alanine and Aspartate Metabolism: 9, 13
- Folate Metabolism: 9, 9
- 4 hydroxyphenylacetate catabolism: 8, 9
- Anaplerotic Reactions: 8, 10
- Putative Transporters: 7, 6
- Glutamate metabolism: 7, 10
- Methylglyoxal Metabolism: 6, 10
- Lysine metabolism: 6, 5
- Energy Metabolism: 6, 11
- Fatty Acid Metabolism: 4, 5
- Glycolysis: 3, 2
- Aromatic Acid Breakdown: 3, 11
- Amino acids and related molecules: 3, 2
- Glycerolipid metabolism: 3, 4
- Sulfur metabolism: 3, 4
- ATP-driven transport: 3, 13
- Fructose and mannose metabolism: 3, 5
- Starch and sucrose metabolism: 3, 3
- Glycine, serine, alanine, and threonine metabolism: 3, 3
- Glyoxylate Metabolism: 3, 4
- NAD Metabolism: 3, 4
- Fatty Acid Degradation: 2, 2
- Vitamins and Cofactor Biosynthesis: 2, 2
- Alternate Carbon and Nitrogen source, Amines and Polyamines Metabolism: 2, 2
- Butanoate metabolism: 2, 3
- Secondary transporters: 2, 2
- Phosphate and sulfur: 2, 1
- Glyoxylate and dicarboxylate metabolism: 2, 4
- Tyrosine metabolism: 2, 3
- Biomass and maintenance functions: 2, 4
- Amino Acid Metabolism: 2, 2
- Gluconeogenesis: 2, 0
- Respiration: 2, 1
- Aromatic Compound degradation: 2, 1
- Benzoate degradation: 1, 1
- Urea cycle and metabolism of amino groups: 1, 2
- Redox Metabolism: 1, 1
- Ubiquinone Biosynthesis: 1, 1
- ARG transport: 1, 1
- Glycine, serine and threonine metabolism: 1, 1
- Cellulose Metabolism: 1, 0
- Other Amino Acid Metabolism: 1, 3
- Phenylacetyl-CoA pathway: 1, 0
- Methane metabolism: 1, 2
- Iron uptake and metabolism: 1, 3
- Membrane bioenergetics: 1, 1
- Glutathione metabolism: 1, 1
- Central Metabolism: 1, 1
- Nucleotide Metabolism: 1, 1
- Polyprenyl Metabolism: 1, 1
- Inositol phosphate metabolism: 1, 0
- 1 2 Propanediol Catabolism: 1, 1
- Oxidoreduction of electron transfer metabolites: 1, 13
- Other: 1, 0
- Pyrimidine metabolism: 1, 1
- ORN transport: 1, 4
- TCA cycle: 1, 1
- Carbohydrates and related molecules: 1, 1
- Phenylalanine metabolism: 1, 5
- Vitamin B6 metabolism: 1, 1
- Raffinose Metabolism: 1, 2
- Alternate Carbon source: 1, 1
- PEP-dependent transporter: 1, 5
- SUCC transport: 1, 1
- FUM transport: 1, 3
- Cofactor and Prosthetic Group Metabolism: 1, 4
- Thiamine metabolism: 1, 0
- Tryptophan metabolism: 1, 3
- Nucleotides and nucleic acids: 1, 1

Biomass reaction Biomass reaction: 0.000215957 10-Formyltetrahydrofolate + 0.497466 L-Alanine + 0.000215957 S-Adenosyl-L-methionine + 0.286451 L-Arginine + 0.233442 L-Asparagine + 0.233442 L-Aspartate + 52.4155 ATP + 0.00504062 Calcium + 0.00504062 Chloride + 0.000557809 Coenzyme A + 9.68419e-05 Co2+ + 0.129292 CTP + 0.000686609 Cu2+ + 0.0886878 L-Cysteine + 0.0253397 DATP + 0.0261638 DCTP + 0.0261638 DGTP + 0.0253397 DTTP + 0.000215957 Flavin adenine dinucleotide oxidized + 0.00650293 Fe2+ + 0.00756142 Fe3+ + 0.254849 L-Glutamine + 0.254849 L-Glutamate + 0.59329 Glycine + 0.208303 GTP + 47.0666 H2O + 0.0917461 L-Histidine + 0.281354 L-Isoleucine + 0.189029 Potassium + 0.436303 L-Leucine + 0.332324 L-Lysine + 0.148832 L-Methionine + 0.00840103 Magnesium + 0.000215957 5,10-Methylenetetrahydrofolate + 0.000669178 Mn2+ + 9.68419e-05 Menaquinol 8 + 0.00177318 Nicotinamide adenine dinucleotide + 0.000432883 Nicotinamide adenine dinucleotide phosphate + 0.179414 L-Phenylalanine + 0.214074 L-Proline + 0.000215957 Pyridoxal 5'-phosphate + 0.000215957 Riboflavin + 0.208977 L-Serine + 0.004201 Sulfate + 0.000215957 5,6,7,8-Tetrahydrofolate + 0.000215957 Thiamine diphosphate + 0.245675 L-Threonine + 0.0550478 L-Tryptophan + 0.133541 L-Tyrosine + 0.0968419 Undecaprenyl-diphospho-N-acetylmuramoyl-(N-acetylglucosamine)-L-ala-D-glu-meso-2,6-diaminopimeloyl-D-ala-D-ala + 0.139553 UTP + 0.409798 L-Valine + 0.000330231 Zinc => 52.2462 ADP + 52.2462 H+ + 52.242 Phosphate + 0.749462 Diphosphate